One subsystem of Lactobacillus sp. HMSC073B09 (Tjmoutinho/Lactobacillus), a genome-scale metabolic model of Lactobacillus sp. HMSC073B09: 11 reactions and 7 genes.
The model file names no subsystems; reactions are grouped by the subsystem or pathway that their identifiers have in BiGG, VMH, KEGG or MetaCyc, so a group may be only a fragment of its pathway.

1. 5-methyltetrahydrofolate:NADP+ oxidoreductase, EC 1.5.1.20
   NADP + 5-Methyltetrahydrofolate <-> NADPH + H+ + 5-10-Methylenetetrahydrofolate  (cytosol)
   Genes: 1739438_._3_._peg_._1528

2. 5,10-methylenetetrahydrofolate:NADP+ oxidoreductase, EC 1.5.1.5
   NADP + 5-10-Methylenetetrahydrofolate <-> NADPH + 5-10-Methenyltetrahydrofolate  (cytosol)
   Genes: 1739438_._3_._peg_._2231 and 1739438_._3_._peg_._2231

3. 5,10-Methenyltetrahydrofolate 5-hydrolase(decyclizing), EC 3.5.4.9
   H2O + 5-10-Methenyltetrahydrofolate <-> H+ + 10-Formyltetrahydrofolate  (cytosol)
   Genes: 1739438_._3_._peg_._1163 or (1739438_._3_._peg_._2231 and 1739438_._3_._peg_._2231)

4. Formate:tetrahydrofolate ligase (ADP-forming), EC 6.3.4.3
   ATP + Formate + Tetrahydrofolate <-> ADP + Phosphate + 10-Formyltetrahydrofolate  (cytosol)
   Genes: 1739438_._3_._peg_._1163

5. rxn03005, EC 2.1.2.2
   2 H+ + Tetrahydrofolate + N-Formyl-GAR <-> H2O + 5-10-Methenyltetrahydrofolate + GAR  (cytosol)
   Genes: 1739438_._3_._peg_._2848

6. S-Aminomethyldihydrolipoylprotein:(6S)-tetrahydrofolate aminomethyltransferase (ammonia-forming), EC 2.1.2.10
   H2O + 5-10-Methenyltetrahydrofolate <-> H+ + 5-Formyltetrahydrofolate  (cytosol)
   Genes: 1739438_._3_._peg_._2848

7. 5-Formyltetrahydrofolate:L-glutamate N-formiminotransferase, EC 2.1.2.5
   L-Glutamate + 5-Formyltetrahydrofolate <-> H+ + Tetrahydrofolate + N-Formyl-L-glutamate  (cytosol)
   Genes: 1739438_._3_._peg_._2218

8. 5,6,7,8-Tetrahydrofolate:NADP+ oxidoreductase, EC 1.5.1.3
   NADP + Tetrahydrofolate <-> NADPH + H+ + Dihydrofolate  (cytosol)
   Genes: 1739438_._3_._peg_._233

9. Dihydrofolate:NADP+ oxidoreductase, EC 1.5.1.3
   NADP + Dihydrofolate <-> NADPH + H+ + Folate  (cytosol)
   Genes: 1739438_._3_._peg_._233

10. 5-Formyltetrahydrofolate cyclo-ligase (ADP-forming), EC 6.3.3.2
   ATP + 5-Formyltetrahydrofolate -> ADP + Phosphate + 5-10-Methenyltetrahydrofolate  (cytosol)
   Genes: 1739438_._3_._peg_._1649

11. 5-methyltetrahydrofolate:NAD+ oxidoreductase, EC 1.5.1.20
   NAD + 5-Methyltetrahydrofolate <-> NADH + H+ + 5-10-Methylenetetrahydrofolate  (cytosol)
   Genes: 1739438_._3_._peg_._1528

Genes: 1739438_._3_._peg_._1528, 1739438_._3_._peg_._2231, 1739438_._3_._peg_._2218, 1739438_._3_._peg_._1163, 1739438_._3_._peg_._1649, 1739438_._3_._peg_._2848, 1739438_._3_._peg_._233

Subsystem: One carbon pool by folate